One subsystem of 580026.0 (lanl/friendlyNets), a genome-scale metabolic model of Adlercreutzia mucosicola: 4 reactions and 3 genes.
The model file names no subsystems; reactions are grouped by the subsystem or pathway that their identifiers have in BiGG, VMH, KEGG or MetaCyc, so a group may be only a fragment of its pathway.

- Methacrylyl-CoA + H2O ⇌ (S)-3-Hydroxyisobutyryl-CoA in the cytosol. (S)-3-Hydroxyisobutyryl-CoA hydro-lyase (EC 4.2.1.17), encoded by WP_028027062.1 or WP_028026412.1 or WP_051190988.1.
- 2-methyl-3-hydroxy-butyryl-CoA ⇌ Tiglyl-CoA + H2O in the cytosol. (2S,3S)-3-Hydroxy-2-methylbutanoyl-CoA hydro-liase (EC 4.2.1.17), encoded by WP_028027062.1 or WP_028026412.1 or WP_051190988.1.
- L-Glutamate + 3MOP → 2-Oxoglutarate + L-Isoleucine in the cytosol. L-Isoleucine:2-oxoglutarate aminotransferase (EC 2.6.1.42), no gene assigned.
- L-Glutamate + 4MOP → 2-Oxoglutarate + L-Leucine in the cytosol. L-Leucine:2-oxoglutarate aminotransferase (EC 2.6.1.42, 2.6.1.6, 2.6.1.67), no gene assigned.

Subsystem: Valine, leucine and isoleucine degradation